One subsystem of 1520815.0 (lanl/friendlyNets), a genome-scale metabolic model of Ruminococcaceae bacterium D5: 13 reactions and 2 genes.
The model file names no subsystems; reactions are grouped by the subsystem or pathway that their identifiers have in BiGG, VMH, KEGG or MetaCyc, so a group may be only a fragment of its pathway.

1. L-Glutamate:tRNA(Glu) ligase (AMP-forming), EC 6.1.1.17, 6.1.1.24
   tRNA-Glu + ATP + L-Glutamate -> L-Glutamyl-tRNA-Glu + PPi + AMP + H+  (cytosol)
   Genes: SFI46991.1 or SFI46991.1

2. S-Adenosyl-L-methionine:uroporphyrin-III C-methyltransferase, EC 1.3.1.76
   Precorrin 2 + NAD <-> Sirohydrochlorin + NADH + 2 H+  (cytosol)
   Genes: SFI46144.1

3. S-Adenosyl-L-methionine:uroporphyrin-III C-methyltransferase, EC 4.99.1.4
   Siroheme + 2 H+ <-> Sirohydrochlorin + Fe2+  (cytosol)
   Genes: SFI46144.1

4. 5-aminolevulinate hydro-lyase (adding 5-aminolevulinate and cyclizing; porphobilinogen-forming), EC 4.2.1.24
   2 5-Aminolevulinate -> 2 H2O + H+ + Porphobilinogen  (cytosol)

5. porphobilinogen:(4-[2-carboxyethyl]-3-[carboxymethyl]pyrrol-2-yl)methyltransferase (hydrolysing), EC 2.5.1.61, 4.3.1.8
   4 Porphobilinogen + H2O -> Hydroxymethylbilane + 4 NH3  (cytosol)

6. Hydroxymethylbilane hydro-lyase(cyclizing), EC 4.2.1.75
   Hydroxymethylbilane -> H2O + UroporphyrinogenIII  (cytosol)

7. ATP:cobinamide Cobeta-adenosyltransferase, EC 2.5.1.17
   ATP + H+ + Cobinamide -> Triphosphate + Adenosyl cobinamide  (cytosol)

8. Adenosyl cobinamide kinase, EC 2.7.1.156
   Adenosyl cobinamide + ATP -> Adenosyl cobinamide phosphate + ADP + H+  (cytosol)

9. Adenosyl cobinamide phosphate guanyltransferase, EC 2.7.7.62
   GTP + Adenosyl cobinamide phosphate -> Adenosylcobinamide-GDP + PPi + H+  (cytosol)

10. Adenosylcobalamin 5'-phosphate synthase, EC 2.7.8.26
   alpha-Ribazole + Adenosylcobinamide-GDP -> H+ + GMP + Calomide  (cytosol)

11. Nicotinate-nucleotide:dimethylbenzimidazole phospho-D-ribosyltransferase, EC 2.4.2.21
   Nicotinate ribonucleotide + Dimethylbenzimidazole -> H+ + Niacin + alpha-Ribazole 5'-phosphate  (cytosol)

12. alpha-ribazole 5-phosphate phosphatase, EC 3.1.3.73
   alpha-Ribazole 5'-phosphate + H2O -> alpha-Ribazole + Phosphate  (cytosol)

13. 7(1)-hydroxychlorophyll-a:NADP+ oxidoreductase, EC 1.1.1.294
   7(1)-Hydroxychlorophyll a + NADP -> Chlorophyll b + NADPH + H+  (cytosol)

Subsystem: Porphyrin and chlorophyll metabolism